2-Acyl-sn-glycero-3-phosphoglycerol (N-C14:1) metabolism (SMP0701763)

Organism: Borreliella burgdorferi (strain ZS7)
Category: Metabolite Pathway / Metabolic
Propagated by homology from SMP0653534

Summary:
The metabolism of 1-Acyl-sn-glycero-3-phosphoethanolamine compounds represents a tightly coordinated sequence of biosynthetic and degradative processes that connect lipid metabolism with central carbon pathways such as glycolysis. The pathway typically begins with the formation of glycerol 3-phosphate, generated through the NADPH-dependent reduction of dihydroxyacetone phosphate (DHAP) by glycerol-3-phosphate dehydrogenase, linking the lipid pathway to glycolytic intermediates. This glycerol 3-phosphate then serves as a foundational scaffold for phospholipid biosynthesis. In the first acylation step, glycerol-3-phosphate acyltransferase transfers an acyl group from a corresponding acyl-CoA (such as lauroyl-, myristoyl-, or palmitoyl-CoA) to the sn-1 position, producing a lysophosphatidic acid (LysoPA) species. A second acyl chain, typically unsaturated, is added at the sn-2 position by 1-acylglycerol-3-phosphate O-acyltransferase, forming a fully acylated phosphatidic acid (PA). This PA is then activated by CDP-diglyceride synthetase using cytidine triphosphate (CTP) to yield CDP-diacylglycerol (CDP-DG), a key intermediate in the biosynthesis of phospholipids. Through the action of phosphatidylserine synthase, L-serine is incorporated to form phosphatidylserine (PS), which is subsequently decarboxylated by phosphatidylserine decarboxylase to produce phosphatidylethanolamine (PE). This PE can then undergo N-acylation of its ethanolamine headgroup, catalyzed by phospholipase A1, which transfers an additional acyl group (often saturated) from an acyl-CoA to form 1-Acyl-sn-glycero-3-phosphoethanolamine (N-acyl-PE). At this point, the N-acyl-PE molecule may function as a membrane-associated signaling or structural lipid. However, it can also be routed back into central metabolism. Glycerophosphoryl diester phosphodiesterase hydrolyzes the compound to yield 1-acyl-sn-glycerol 3-phosphate, ethanolamine, and a proton. The liberated ethanolamine is further catabolized by ethanolamine ammonia-lyase, which converts it into acetaldehyde and ammonia. Acetaldehyde is then oxidized by acetaldehyde dehydrogenase in the presence of NAD⁺ and Coenzyme A to form acetyl-CoA, a core metabolic intermediate that feeds directly into the TCA cycle or glycolysis via the acetyl-CoA.